ecYeast7 (DD-DeCaF/model): Transport (part 4 of 28)
Organism: Saccharomyces cerevisiae S288C
4824 reactions and 133 genes.
The model file names no subsystems; reactions are grouped by the subsystem or pathway that their identifiers have in BiGG, VMH, KEGG or MetaCyc, so a group may be only a fragment of its pathway.

reaction | equation | compartment | EC | gene rule | PMID
arm_r_3266 | triglyceride (1-16:0, 2-16:1, 3-18:0) [lipid particle] + H2O [lipid particle] => pmet_r_3266 [cytoplasm] | several | - | - | -
r_3266No1 | pmet_r_3266 [cytoplasm] + 5.17277e-08 prot_P38139 [cytoplasm] => H+ [lipid particle] + stearate [lipid particle] + diglyceride (1-16:0, 2-16:1) [lipid particle] | several | - | - | -
r_2424No1 | 2.01288e-05 prot_Q08650 [cytoplasm] + oleoyl-CoA [lipid particle] + diglyceride (1-16:0, 2-16:1) [lipid particle] => CoA [lipid particle] + triglyceride (1-16:0, 2-16:1, 3-18:1) [lipid particle] | several | - | - | -
TAG (1-16:0, 2-16:1, 3-18:1) transport, ER membrane-lipid particle (reversible) | triglyceride (1-16:0, 2-16:1, 3-18:1) [lipid particle] => triglyceride (1-16:0, 2-16:1, 3-18:1) [endoplasmic reticulum membrane] | several | - | - | -
TAG (1-16:0, 2-16:1, 3-18:1) transport, ER membrane-lipid particle | triglyceride (1-16:0, 2-16:1, 3-18:1) [endoplasmic reticulum membrane] => triglyceride (1-16:0, 2-16:1, 3-18:1) [lipid particle] | several | - | - | -
arm_r_3267 | triglyceride (1-16:0, 2-16:1, 3-18:1) [lipid particle] + H2O [lipid particle] => pmet_r_3267 [cytoplasm] | several | - | - | -
r_3267No1 | pmet_r_3267 [cytoplasm] + 5.17277e-08 prot_P38139 [cytoplasm] => H+ [lipid particle] + oleate [lipid particle] + diglyceride (1-16:0, 2-16:1) [lipid particle] | several | - | - | -
octadecenoate (n-C18:1) transport, cytoplasm-lipid particle (reversible) | oleate [lipid particle] => oleate [cytoplasm] | several | - | - | -
oleate transport, cytoplasm-ER membrane | oleate [cytoplasm] => oleate [endoplasmic reticulum membrane] | several | - | - | -
oleate transport, cytoplasm-ER membrane (reversible) | oleate [endoplasmic reticulum membrane] => oleate [cytoplasm] | several | - | - | -
octadecenoate (n-C18:1) transport, cytoplasm-lipid particle | oleate [cytoplasm] => oleate [lipid particle] | several | - | - | -
arm_r_2205 | CoA [lipid particle] + ATP [lipid particle] + oleate [lipid particle] => pmet_r_2205 [cytoplasm] | several | - | - | -
r_2205No1 | pmet_r_2205 [cytoplasm] + 0.00957854 prot_P47912 [cytoplasm] => diphosphate [lipid particle] + AMP [lipid particle] + oleoyl-CoA [lipid particle] | several | - | - | -
oleoyl-CoA transport, cytoplasm-lipid particle (reversible) | oleoyl-CoA [lipid particle] => oleoyl-CoA [cytoplasm] | several | - | - | -
oleoyl-CoA transport, cytoplasm-ER membrane | oleoyl-CoA [cytoplasm] => oleoyl-CoA [endoplasmic reticulum membrane] | several | - | - | -
r_0126No1 | 2.01288e-05 prot_P25628 [cytoplasm] + oleoyl-CoA [endoplasmic reticulum membrane] + episterol [endoplasmic reticulum membrane] => CoA [endoplasmic reticulum membrane] + episteryl oleate [endoplasmic reticulum membrane] | several | - | - | -
episteryl oleate transport, ER membrane-lipid particle | episteryl oleate [endoplasmic reticulum membrane] => episteryl oleate [lipid particle] | several | - | - | -
episteryl oleate transport, ER membrane-lipid particle (reversible) | episteryl oleate [lipid particle] => episteryl oleate [endoplasmic reticulum membrane] | several | - | - | -
r_0126_REVNo1 | 5.31124e-05 prot_P25628 [cytoplasm] + CoA [endoplasmic reticulum membrane] + episteryl oleate [endoplasmic reticulum membrane] => oleoyl-CoA [endoplasmic reticulum membrane] + episterol [endoplasmic reticulum membrane] | several | - | - | -
arm_r_0127 | oleoyl-CoA [endoplasmic reticulum membrane] + ergosterol [endoplasmic reticulum membrane] => pmet_r_0127 [cytoplasm] | several | - | - | -
r_0127No1 | pmet_r_0127 [cytoplasm] + 2.01288e-05 prot_P25628 [cytoplasm] => CoA [endoplasmic reticulum membrane] + ergosteryl oleate [endoplasmic reticulum membrane] | several | - | - | -
ergosteryl oleate transport, ER membrane-lipid particle | ergosteryl oleate [endoplasmic reticulum membrane] => ergosteryl oleate [lipid particle] | several | - | - | -
ergosteryl oleate transport, ER membrane-lipid particle (reversible) | ergosteryl oleate [lipid particle] => ergosteryl oleate [endoplasmic reticulum membrane] | several | - | - | -
arm_r_0127_REV | CoA [endoplasmic reticulum membrane] + ergosteryl oleate [endoplasmic reticulum membrane] => pmet_r_0127_REV [cytoplasm] | several | - | - | -
r_0127_REVNo1 | pmet_r_0127_REV [cytoplasm] + 5.31124e-05 prot_P25628 [cytoplasm] => oleoyl-CoA [endoplasmic reticulum membrane] + ergosterol [endoplasmic reticulum membrane] | several | - | - | -
r_0128No1 | 2.01288e-05 prot_P25628 [cytoplasm] + oleoyl-CoA [endoplasmic reticulum membrane] + fecosterol [endoplasmic reticulum membrane] => CoA [endoplasmic reticulum membrane] + fecosteryl oleate [endoplasmic reticulum membrane] | several | - | - | -
fecosteryl oleate transport, ER membrane-lipid particle | fecosteryl oleate [endoplasmic reticulum membrane] => fecosteryl oleate [lipid particle] | several | - | - | -
fecosteryl oleate transport, ER membrane-lipid particle (reversible) | fecosteryl oleate [lipid particle] => fecosteryl oleate [endoplasmic reticulum membrane] | several | - | - | -
r_0128_REVNo1 | 5.31124e-05 prot_P25628 [cytoplasm] + CoA [endoplasmic reticulum membrane] + fecosteryl oleate [endoplasmic reticulum membrane] => oleoyl-CoA [endoplasmic reticulum membrane] + fecosterol [endoplasmic reticulum membrane] | several | - | - | -
r_0129No1 | 2.01288e-05 prot_P25628 [cytoplasm] + oleoyl-CoA [endoplasmic reticulum membrane] + lanosterol [endoplasmic reticulum membrane] => CoA [endoplasmic reticulum membrane] + lanosteryl oleate [endoplasmic reticulum membrane] | several | - | - | -
lanosteryl oleate transport, ER membrane-lipid particle | lanosteryl oleate [endoplasmic reticulum membrane] => lanosteryl oleate [lipid particle] | several | - | - | -
lanosteryl oleate transport, ER membrane-lipid particle (reversible) | lanosteryl oleate [lipid particle] => lanosteryl oleate [endoplasmic reticulum membrane] | several | - | - | -
r_0129_REVNo1 | 5.31124e-05 prot_P25628 [cytoplasm] + CoA [endoplasmic reticulum membrane] + lanosteryl oleate [endoplasmic reticulum membrane] => oleoyl-CoA [endoplasmic reticulum membrane] + lanosterol [endoplasmic reticulum membrane] | several | - | - | -
r_2311No1 | 2.01288e-05 prot_P36148 [cytoplasm] + oleoyl-CoA [endoplasmic reticulum membrane] + glycerol 3-phosphate [endoplasmic reticulum membrane] => CoA [endoplasmic reticulum membrane] + 1-acyl-sn-glycerol 3-phosphate (18:1) [endoplasmic reticulum membrane] | several | - | - | -
r_2338No1 | 2.01288e-05 prot_Q08548 [cytoplasm] + palmitoleoyl-CoA [endoplasmic reticulum membrane] + 1-acyl-sn-glycerol 3-phosphate (18:1) [endoplasmic reticulum membrane] => CoA [endoplasmic reticulum membrane] + phosphatidate (1-18:1, 2-16:1) [endoplasmic reticulum membrane] | several | - | - | -
phosphatidate (1-18:1, 2-16:1) transport, ER membrane-mitochondrial membrane | phosphatidate (1-18:1, 2-16:1) [endoplasmic reticulum membrane] => phosphatidate (1-18:1, 2-16:1) [mitochondrial membrane] | several | - | - | -
phosphatidate (1-18:1, 2-16:1) transport, ER membrane-mitochondrial membrane (reversible) | phosphatidate (1-18:1, 2-16:1) [mitochondrial membrane] => phosphatidate (1-18:1, 2-16:1) [endoplasmic reticulum membrane] | several | - | - | -
phosphatidate (1-18:1, 2-16:1) transport, ER membrane-Golgi membrane | phosphatidate (1-18:1, 2-16:1) [endoplasmic reticulum membrane] => phosphatidate (1-18:1, 2-16:1) [golgi membrane] | several | - | - | -
phosphatidate (1-18:1, 2-16:1) transport, ER membrane-Golgi membrane (reversible) | phosphatidate (1-18:1, 2-16:1) [golgi membrane] => phosphatidate (1-18:1, 2-16:1) [endoplasmic reticulum membrane] | several | - | - | -
phosphatidate (1-18:1, 2-16:1) transport, ER membrane-vacuolar membrane | phosphatidate (1-18:1, 2-16:1) [endoplasmic reticulum membrane] => phosphatidate (1-18:1, 2-16:1) [vacuolar membrane] | several | - | - | -
phosphatidate (1-18:1, 2-16:1) transport, ER membrane-vacuolar membrane (reversible) | phosphatidate (1-18:1, 2-16:1) [vacuolar membrane] => phosphatidate (1-18:1, 2-16:1) [endoplasmic reticulum membrane] | several | - | - | -
phosphatidate (1-18:1, 2-16:1) transport, cell envelope-ER membrane (reversible) | phosphatidate (1-18:1, 2-16:1) [endoplasmic reticulum membrane] => phosphatidate (1-18:1, 2-16:1) [cell envelope] | several | - | - | -
phosphatidate (1-18:1, 2-16:1) transport, cell envelope-ER membrane | phosphatidate (1-18:1, 2-16:1) [cell envelope] => phosphatidate (1-18:1, 2-16:1) [endoplasmic reticulum membrane] | several | - | - | -
r_2350No1 | 3.33467e-07 prot_P32567 [cytoplasm] + H2O [endoplasmic reticulum membrane] + phosphatidate (1-18:1, 2-16:1) [endoplasmic reticulum membrane] => phosphate [endoplasmic reticulum membrane] + diglyceride (1-18:1, 2-16:1) [endoplasmic reticulum membrane] | several | - | - | -
diglyceride (1-18:1, 2-16:1) transport, ER membrane-Golgi membrane | diglyceride (1-18:1, 2-16:1) [endoplasmic reticulum membrane] => diglyceride (1-18:1, 2-16:1) [golgi membrane] | several | - | - | -
diglyceride (1-18:1, 2-16:1) transport, ER membrane-Golgi membrane (reversible) | diglyceride (1-18:1, 2-16:1) [golgi membrane] => diglyceride (1-18:1, 2-16:1) [endoplasmic reticulum membrane] | several | - | - | -
diglyceride (1-18:1, 2-16:1) transport, cytoplasm-ER membrane (reversible) | diglyceride (1-18:1, 2-16:1) [endoplasmic reticulum membrane] => diglyceride (1-18:1, 2-16:1) [cytoplasm] | several | - | - | -
diglyceride (1-18:1, 2-16:1) transport, cytoplasm-ER membrane | diglyceride (1-18:1, 2-16:1) [cytoplasm] => diglyceride (1-18:1, 2-16:1) [endoplasmic reticulum membrane] | several | - | - | -
arm_r_2374 | palmitoyl-CoA [endoplasmic reticulum membrane] + diglyceride (1-18:1, 2-16:1) [endoplasmic reticulum membrane] => pmet_r_2374 [cytoplasm] | several | - | - | -
r_2374No1 | pmet_r_2374 [cytoplasm] + 0.000241546 prot_P25628 [cytoplasm] => CoA [endoplasmic reticulum membrane] + triglyceride (1-18:1, 2-16:1, 3-16:0) [endoplasmic reticulum membrane] | several | - | - | -
TAG (1-18:1, 2-16:1, 3-16:0) transport, ER membrane-lipid particle | triglyceride (1-18:1, 2-16:1, 3-16:0) [endoplasmic reticulum membrane] => triglyceride (1-18:1, 2-16:1, 3-16:0) [lipid particle] | several | - | - | -
TAG (1-18:1, 2-16:1, 3-16:0) transport, ER membrane-lipid particle (reversible) | triglyceride (1-18:1, 2-16:1, 3-16:0) [lipid particle] => triglyceride (1-18:1, 2-16:1, 3-16:0) [endoplasmic reticulum membrane] | several | - | - | -
arm_r_3276 | triglyceride (1-18:1, 2-16:1, 3-16:0) [lipid particle] + H2O [lipid particle] => pmet_r_3276 [cytoplasm] | several | - | - | -
r_3276No1 | pmet_r_3276 [cytoplasm] + 5.17277e-08 prot_P38139 [cytoplasm] => H+ [lipid particle] + palmitate [lipid particle] + diglyceride (1-18:1, 2-16:1) [lipid particle] | several | - | - | -
diglyceride (1-18:1, 2-16:1) transport, cytoplasm-lipid particle (reversible) | diglyceride (1-18:1, 2-16:1) [lipid particle] => diglyceride (1-18:1, 2-16:1) [cytoplasm] | several | - | - | -
diglyceride (1-18:1, 2-16:1) transport, cytoplasm-lipid particle | diglyceride (1-18:1, 2-16:1) [cytoplasm] => diglyceride (1-18:1, 2-16:1) [lipid particle] | several | - | - | -
r_2406No1 | 0.000241546 prot_Q08650 [cytoplasm] + palmitoyl-CoA [lipid particle] + diglyceride (1-18:1, 2-16:1) [lipid particle] => CoA [lipid particle] + triglyceride (1-18:1, 2-16:1, 3-16:0) [lipid particle] | several | - | - | -
r_2414No1 | 2.01288e-05 prot_Q08650 [cytoplasm] + palmitoleoyl-CoA [lipid particle] + diglyceride (1-18:1, 2-16:1) [lipid particle] => CoA [lipid particle] + triglyceride (1-18:1, 2-16:1, 3-16:1) [lipid particle] | several | - | - | -
TAG (1-18:1, 2-16:1, 3-16:1) transport, ER membrane-lipid particle (reversible) | triglyceride (1-18:1, 2-16:1, 3-16:1) [lipid particle] => triglyceride (1-18:1, 2-16:1, 3-16:1) [endoplasmic reticulum membrane] | several | - | - | -
TAG (1-18:1, 2-16:1, 3-16:1) transport, ER membrane-lipid particle | triglyceride (1-18:1, 2-16:1, 3-16:1) [endoplasmic reticulum membrane] => triglyceride (1-18:1, 2-16:1, 3-16:1) [lipid particle] | several | - | - | -
arm_r_3277 | triglyceride (1-18:1, 2-16:1, 3-16:1) [lipid particle] + H2O [lipid particle] => pmet_r_3277 [cytoplasm] | several | - | - | -
r_3277No1 | pmet_r_3277 [cytoplasm] + 5.17277e-08 prot_P38139 [cytoplasm] => H+ [lipid particle] + palmitoleate [lipid particle] + diglyceride (1-18:1, 2-16:1) [lipid particle] | several | - | - | -
r_2422No1 | 0.00334672 prot_Q08650 [cytoplasm] + stearoyl-CoA [lipid particle] + diglyceride (1-18:1, 2-16:1) [lipid particle] => CoA [lipid particle] + triglyceride (1-18:1, 2-16:1, 3-18:0) [lipid particle] | several | - | - | -
TAG (1-18:1, 2-16:1, 3-18:0) transport, ER membrane-lipid particle (reversible) | triglyceride (1-18:1, 2-16:1, 3-18:0) [lipid particle] => triglyceride (1-18:1, 2-16:1, 3-18:0) [endoplasmic reticulum membrane] | several | - | - | -
TAG (1-18:1, 2-16:1, 3-18:0) transport, ER membrane-lipid particle | triglyceride (1-18:1, 2-16:1, 3-18:0) [endoplasmic reticulum membrane] => triglyceride (1-18:1, 2-16:1, 3-18:0) [lipid particle] | several | - | - | -
arm_r_3278 | triglyceride (1-18:1, 2-16:1, 3-18:0) [lipid particle] + H2O [lipid particle] => pmet_r_3278 [cytoplasm] | several | - | - | -
r_3278No1 | pmet_r_3278 [cytoplasm] + 5.17277e-08 prot_P38139 [cytoplasm] => H+ [lipid particle] + stearate [lipid particle] + diglyceride (1-18:1, 2-16:1) [lipid particle] | several | - | - | -
r_2430No1 | 2.01288e-05 prot_Q08650 [cytoplasm] + oleoyl-CoA [lipid particle] + diglyceride (1-18:1, 2-16:1) [lipid particle] => CoA [lipid particle] + triglyceride (1-18:1, 2-16:1, 3-18:1) [lipid particle] | several | - | - | -
TAG (1-18:1, 2-16:1, 3-18:1) transport, ER membrane-lipid particle (reversible) | triglyceride (1-18:1, 2-16:1, 3-18:1) [lipid particle] => triglyceride (1-18:1, 2-16:1, 3-18:1) [endoplasmic reticulum membrane] | several | - | - | -
TAG (1-18:1, 2-16:1, 3-18:1) transport, ER membrane-lipid particle | triglyceride (1-18:1, 2-16:1, 3-18:1) [endoplasmic reticulum membrane] => triglyceride (1-18:1, 2-16:1, 3-18:1) [lipid particle] | several | - | - | -
arm_r_3279 | triglyceride (1-18:1, 2-16:1, 3-18:1) [lipid particle] + H2O [lipid particle] => pmet_r_3279 [cytoplasm] | several | - | - | -
r_3279No1 | pmet_r_3279 [cytoplasm] + 5.17277e-08 prot_P38139 [cytoplasm] => H+ [lipid particle] + oleate [lipid particle] + diglyceride (1-18:1, 2-16:1) [lipid particle] | several | - | - | -
r_3299No1 | 5.17277e-08 prot_P40308 [cytoplasm] + diglyceride (1-18:1, 2-16:1) [lipid particle] + H2O [lipid particle] => H+ [lipid particle] + palmitoleate [lipid particle] + 1-monoglyceride (18:1) [lipid particle] | several | - | - | -
r_3311No1 | 0.000245821 prot_P28321 [cytoplasm] + H2O [lipid particle] + 1-monoglyceride (18:1) [lipid particle] => H+ [lipid particle] + oleate [lipid particle] + glycerol [lipid particle] | several | - | - | -
glycerol transport, lipid particle-cytoplasm | glycerol [lipid particle] => glycerol [cytoplasm] | several | - | - | -
glycerol transport via channel | glycerol [cytoplasm] => glycerol [extracellular] | several | - | FPS1 | -
glycerol transport | glycerol [extracellular] + H+ [extracellular] => glycerol [cytoplasm] + H+ [cytoplasm] | several | - | STL1 or GUP1 or GUP2 | -
glycerol transport, lipid particle-cytoplasm (reversible) | glycerol [cytoplasm] => glycerol [lipid particle] | several | - | - | -
r_3279No2 | pmet_r_3279 [cytoplasm] + 5.17277e-08 prot_P36165 [cytoplasm] => H+ [lipid particle] + oleate [lipid particle] + diglyceride (1-18:1, 2-16:1) [lipid particle] | several | - | - | -
r_3279No3 | pmet_r_3279 [cytoplasm] + 5.17277e-08 prot_P40308 [cytoplasm] => H+ [lipid particle] + oleate [lipid particle] + diglyceride (1-18:1, 2-16:1) [lipid particle] | several | - | - | -
r_3279No4 | pmet_r_3279 [cytoplasm] + 5.17277e-08 prot_Q12043 [cytoplasm] => H+ [lipid particle] + oleate [lipid particle] + diglyceride (1-18:1, 2-16:1) [lipid particle] | several | - | - | -
r_2912_REVNo1 | 2.01288e-05 prot_P40345 [cytoplasm] + triglyceride (1-18:1, 2-16:1, 3-18:1) [endoplasmic reticulum membrane] + 1-acylglycerophosphoethanolamine (16:0) [endoplasmic reticulum membrane] => diglyceride (1-18:1, 2-16:1) [endoplasmic reticulum membrane] + phosphatidylethanolamine (1-16:0, 2-18:1) [endoplasmic reticulum membrane] | several | - | - | -
arm_r_2382 | palmitoleoyl-CoA [endoplasmic reticulum membrane] + diglyceride (1-18:1, 2-16:1) [endoplasmic reticulum membrane] => pmet_r_2382 [cytoplasm] | several | - | - | -
r_2382No1 | pmet_r_2382 [cytoplasm] + 2.01288e-05 prot_P25628 [cytoplasm] => CoA [endoplasmic reticulum membrane] + triglyceride (1-18:1, 2-16:1, 3-16:1) [endoplasmic reticulum membrane] | several | - | - | -
r_2908_REVNo1 | 2.01288e-05 prot_P40345 [cytoplasm] + triglyceride (1-18:1, 2-16:1, 3-16:1) [endoplasmic reticulum membrane] + 1-acylglycerophosphoethanolamine (16:0) [endoplasmic reticulum membrane] => diglyceride (1-18:1, 2-16:1) [endoplasmic reticulum membrane] + phosphatidylethanolamine (1-16:0, 2-16:1) [endoplasmic reticulum membrane] | several | - | - | -
arm_r_2390 | stearoyl-CoA [endoplasmic reticulum membrane] + diglyceride (1-18:1, 2-16:1) [endoplasmic reticulum membrane] => pmet_r_2390 [cytoplasm] | several | - | - | -
r_2390No1 | pmet_r_2390 [cytoplasm] + 0.00334672 prot_P25628 [cytoplasm] => CoA [endoplasmic reticulum membrane] + triglyceride (1-18:1, 2-16:1, 3-18:0) [endoplasmic reticulum membrane] | several | - | - | -
r_2390No2 | pmet_r_2390 [cytoplasm] + 0.00334672 prot_P53629 [cytoplasm] => CoA [endoplasmic reticulum membrane] + triglyceride (1-18:1, 2-16:1, 3-18:0) [endoplasmic reticulum membrane] | several | - | - | -
r_2390No3 | pmet_r_2390 [cytoplasm] + 0.00334672 prot_Q08650 [cytoplasm] => CoA [endoplasmic reticulum membrane] + triglyceride (1-18:1, 2-16:1, 3-18:0) [endoplasmic reticulum membrane] | several | - | - | -
arm_r_2398 | oleoyl-CoA [endoplasmic reticulum membrane] + diglyceride (1-18:1, 2-16:1) [endoplasmic reticulum membrane] => pmet_r_2398 [cytoplasm] | several | - | - | -
r_2398No1 | pmet_r_2398 [cytoplasm] + 2.01288e-05 prot_P25628 [cytoplasm] => CoA [endoplasmic reticulum membrane] + triglyceride (1-18:1, 2-16:1, 3-18:1) [endoplasmic reticulum membrane] | several | - | - | -
r_2913_REVNo1 | 2.01288e-05 prot_P40345 [cytoplasm] + triglyceride (1-18:1, 2-16:1, 3-18:1) [endoplasmic reticulum membrane] + 1-acylglycerophosphoethanolamine (16:1) [endoplasmic reticulum membrane] => diglyceride (1-18:1, 2-16:1) [endoplasmic reticulum membrane] + phosphatidylethanolamine (1-16:1, 2-18:1) [endoplasmic reticulum membrane] | several | - | - | -
r_2515No1 | 1.38889e-05 prot_Q12382 [cytoplasm] + diglyceride (1-18:1, 2-16:1) [endoplasmic reticulum membrane] + CTP [endoplasmic reticulum membrane] => H+ [endoplasmic reticulum membrane] + phosphatidate (1-18:1, 2-16:1) [endoplasmic reticulum membrane] + CDP [endoplasmic reticulum membrane] | several | - | - | -
r_2435No1 | 3.1141e-05 prot_P38221 [cytoplasm] + H+ [endoplasmic reticulum membrane] + phosphatidate (1-18:1, 2-16:1) [endoplasmic reticulum membrane] + CTP [endoplasmic reticulum membrane] => diphosphate [endoplasmic reticulum membrane] + CDP-diacylglycerol (1-18:1, 2-16:1) [endoplasmic reticulum membrane] | several | - | - | -
r_2449No1 | 5.21159e-05 prot_P08456 [cytoplasm] + CDP-diacylglycerol (1-18:1, 2-16:1) [endoplasmic reticulum membrane] + L-serine [endoplasmic reticulum membrane] => H+ [endoplasmic reticulum membrane] + CMP [endoplasmic reticulum membrane] + phosphatidyl-L-serine (1-18:1, 2-16:1) [endoplasmic reticulum membrane] | several | - | - | -
phosphatidyl-L-serine (1-18:1, 2-16:1) transport, ER membrane-mitochondrial membrane | phosphatidyl-L-serine (1-18:1, 2-16:1) [endoplasmic reticulum membrane] => phosphatidyl-L-serine (1-18:1, 2-16:1) [mitochondrial membrane] | several | - | - | -
phosphatidyl-L-serine (1-18:1, 2-16:1) transport, ER membrane-mitochondrial membrane (reversible) | phosphatidyl-L-serine (1-18:1, 2-16:1) [mitochondrial membrane] => phosphatidyl-L-serine (1-18:1, 2-16:1) [endoplasmic reticulum membrane] | several | - | - | -
phosphatidyl-L-serine (1-18:1, 2-16:1) transport, ER membrane-Golgi membrane | phosphatidyl-L-serine (1-18:1, 2-16:1) [endoplasmic reticulum membrane] => phosphatidyl-L-serine (1-18:1, 2-16:1) [golgi membrane] | several | - | - | -
phosphatidyl-L-serine (1-18:1, 2-16:1) transport, ER membrane-Golgi membrane (reversible) | phosphatidyl-L-serine (1-18:1, 2-16:1) [golgi membrane] => phosphatidyl-L-serine (1-18:1, 2-16:1) [endoplasmic reticulum membrane] | several | - | - | -
phosphatidyl-L-serine (1-18:1, 2-16:1) transport, ER membrane-vacuolar membrane | phosphatidyl-L-serine (1-18:1, 2-16:1) [endoplasmic reticulum membrane] => phosphatidyl-L-serine (1-18:1, 2-16:1) [vacuolar membrane] | several | - | - | -
phosphatidyl-L-serine (1-18:1, 2-16:1) transport, ER membrane-vacuolar membrane (reversible) | phosphatidyl-L-serine (1-18:1, 2-16:1) [vacuolar membrane] => phosphatidyl-L-serine (1-18:1, 2-16:1) [endoplasmic reticulum membrane] | several | - | - | -
phosphatidyl-L-serine (1-18:1, 2-16:1) transport, ER membrane-cell envelope | phosphatidyl-L-serine (1-18:1, 2-16:1) [endoplasmic reticulum membrane] => phosphatidyl-L-serine (1-18:1, 2-16:1) [cell envelope] | several | - | - | -
phosphatidyl-L-serine (1-18:1, 2-16:1) transport, ER membrane-cell envelope (reversible) | phosphatidyl-L-serine (1-18:1, 2-16:1) [cell envelope] => phosphatidyl-L-serine (1-18:1, 2-16:1) [endoplasmic reticulum membrane] | several | - | - | -
arm_r_3061 | H2O [cell envelope] + phosphatidyl-L-serine (1-18:1, 2-16:1) [cell envelope] => pmet_r_3061 [cytoplasm] | several | - | - | -
r_3061No1 | pmet_r_3061 [cytoplasm] + 0.000155792 prot_Q03674 [cytoplasm] => H+ [cell envelope] + palmitoleate [cell envelope] + 1-acylglycerophosphoserine (18:1) [cell envelope] | several | - | - | -
arm_r_3069 | H2O [cell envelope] + 1-acylglycerophosphoserine (18:1) [cell envelope] => pmet_r_3069 [cytoplasm] | several | - | - | -
r_3069No1 | pmet_r_3069 [cytoplasm] + 0.000155792 prot_Q03674 [cytoplasm] => H+ [cell envelope] + oleate [cell envelope] + sn-glycero-3-phosphoserine [cell envelope] | several | - | - | -
oleate transport, cell envelope-cytoplasm | oleate [cell envelope] => oleate [cytoplasm] | several | - | - | -
octadecenoate (n-C18:1) transport (reversible) | oleate [cytoplasm] => oleate [extracellular] | several | - | - | -
octadecenoate (n-C18:1) transport | oleate [extracellular] => oleate [cytoplasm] | several | - | - | -
oleate transport, cell envelope-cytoplasm (reversible) | oleate [cytoplasm] => oleate [cell envelope] | several | - | - | -
r_3069No2 | pmet_r_3069 [cytoplasm] + 0.000155792 prot_Q08108 [cytoplasm] => H+ [cell envelope] + oleate [cell envelope] + sn-glycero-3-phosphoserine [cell envelope] | several | - | - | -
r_3061No2 | pmet_r_3061 [cytoplasm] + 0.000155792 prot_Q08108 [cytoplasm] => H+ [cell envelope] + palmitoleate [cell envelope] + 1-acylglycerophosphoserine (18:1) [cell envelope] | several | - | - | -
r_2483No1 | 4.87329e-07 prot_P53037 [cytoplasm] + H+ [vacuolar membrane] + phosphatidyl-L-serine (1-18:1, 2-16:1) [vacuolar membrane] => CO2 [vacuolar membrane] + phosphatidylethanolamine (1-18:1, 2-16:1) [vacuolar membrane] | several | - | - | -
phosphatidylethanolamine (1-18:1, 2-16:1) transport, vacuolar membrane-ER membrane | phosphatidylethanolamine (1-18:1, 2-16:1) [vacuolar membrane] => phosphatidylethanolamine (1-18:1, 2-16:1) [endoplasmic reticulum membrane] | several | - | - | -
phosphatidylethanolamine (1-18:1, 2-16:1) transport, ER membrane-lipid particle | phosphatidylethanolamine (1-18:1, 2-16:1) [endoplasmic reticulum membrane] => phosphatidylethanolamine (1-18:1, 2-16:1) [lipid particle] | several | - | - | -
phosphatidylethanolamine (1-18:1, 2-16:1) transport, ER membrane-lipid particle (reversible) | phosphatidylethanolamine (1-18:1, 2-16:1) [lipid particle] => phosphatidylethanolamine (1-18:1, 2-16:1) [endoplasmic reticulum membrane] | several | - | - | -
phosphatidylethanolamine (1-18:1, 2-16:1) transport, ER membrane-cell envelope | phosphatidylethanolamine (1-18:1, 2-16:1) [endoplasmic reticulum membrane] => phosphatidylethanolamine (1-18:1, 2-16:1) [cell envelope] | several | - | - | -
phosphatidylethanolamine (1-18:1, 2-16:1) transport, ER membrane-cell envelope (reversible) | phosphatidylethanolamine (1-18:1, 2-16:1) [cell envelope] => phosphatidylethanolamine (1-18:1, 2-16:1) [endoplasmic reticulum membrane] | several | - | - | -
phosphatidylethanolamine (1-18:1, 2-16:1) transport, mitochondrial membrane-ER membrane (reversible) | phosphatidylethanolamine (1-18:1, 2-16:1) [endoplasmic reticulum membrane] => phosphatidylethanolamine (1-18:1, 2-16:1) [mitochondrial membrane] | several | - | - | -
phosphatidylethanolamine (1-18:1, 2-16:1) transport, mitochondrial membrane-ER membrane | phosphatidylethanolamine (1-18:1, 2-16:1) [mitochondrial membrane] => phosphatidylethanolamine (1-18:1, 2-16:1) [endoplasmic reticulum membrane] | several | - | - | -
phosphatidylethanolamine (1-18:1, 2-16:1) transport, Golgi membrane-ER membrane (reversible) | phosphatidylethanolamine (1-18:1, 2-16:1) [endoplasmic reticulum membrane] => phosphatidylethanolamine (1-18:1, 2-16:1) [golgi membrane] | several | - | - | -
phosphatidylethanolamine (1-18:1, 2-16:1) transport, Golgi membrane-ER membrane | phosphatidylethanolamine (1-18:1, 2-16:1) [golgi membrane] => phosphatidylethanolamine (1-18:1, 2-16:1) [endoplasmic reticulum membrane] | several | - | - | -
phosphatidylethanolamine (1-18:1, 2-16:1) transport, vacuolar membrane-ER membrane (reversible) | phosphatidylethanolamine (1-18:1, 2-16:1) [endoplasmic reticulum membrane] => phosphatidylethanolamine (1-18:1, 2-16:1) [vacuolar membrane] | several | - | - | -
arm_r_2491 | S-adenosyl-L-methionine [endoplasmic reticulum membrane] + phosphatidylethanolamine (1-18:1, 2-16:1) [endoplasmic reticulum membrane] => pmet_r_2491 [cytoplasm] | several | - | - | -
r_2491No1 | pmet_r_2491 [cytoplasm] + 1.60565e-06 prot_P05374 [cytoplasm] => H+ [endoplasmic reticulum membrane] + S-adenosyl-L-homocysteine [endoplasmic reticulum membrane] + phosphatidyl-N-methylethanolamine (1-18:1, 2-16:1) [endoplasmic reticulum membrane] | several | - | - | -
r_2499No1 | 1.60565e-06 prot_P05375 [cytoplasm] + S-adenosyl-L-methionine [endoplasmic reticulum membrane] + phosphatidyl-N-methylethanolamine (1-18:1, 2-16:1) [endoplasmic reticulum membrane] => H+ [endoplasmic reticulum membrane] + S-adenosyl-L-homocysteine [endoplasmic reticulum membrane] + phosphatidyl-N,N-dimethylethanolamine (1-18:1, 2-16:1) [endoplasmic reticulum membrane] | several | - | - | -
r_2507No1 | 1.60565e-06 prot_P05375 [cytoplasm] + S-adenosyl-L-methionine [endoplasmic reticulum membrane] + phosphatidyl-N,N-dimethylethanolamine (1-18:1, 2-16:1) [endoplasmic reticulum membrane] => H+ [endoplasmic reticulum membrane] + S-adenosyl-L-homocysteine [endoplasmic reticulum membrane] + phosphatidylcholine (1-18:1, 2-16:1) [endoplasmic reticulum membrane] | several | - | - | -
phosphatidylcholine (1-18:1, 2-16:1) transport, ER membrane-lipid particle | phosphatidylcholine (1-18:1, 2-16:1) [endoplasmic reticulum membrane] => phosphatidylcholine (1-18:1, 2-16:1) [lipid particle] | several | - | - | -
phosphatidylcholine (1-18:1, 2-16:1) transport, ER membrane-lipid particle (reversible) | phosphatidylcholine (1-18:1, 2-16:1) [lipid particle] => phosphatidylcholine (1-18:1, 2-16:1) [endoplasmic reticulum membrane] | several | - | - | -
phosphatidylcholine (1-18:1, 2-16:1) transport, ER membrane-mitochondrial membrane | phosphatidylcholine (1-18:1, 2-16:1) [endoplasmic reticulum membrane] => phosphatidylcholine (1-18:1, 2-16:1) [mitochondrial membrane] | several | - | - | -
phosphatidylcholine (1-18:1, 2-16:1) transport, ER membrane-mitochondrial membrane (reversible) | phosphatidylcholine (1-18:1, 2-16:1) [mitochondrial membrane] => phosphatidylcholine (1-18:1, 2-16:1) [endoplasmic reticulum membrane] | several | - | - | -
phosphatidylcholine (1-18:1, 2-16:1) transport, ER membrane-cell envelope | phosphatidylcholine (1-18:1, 2-16:1) [endoplasmic reticulum membrane] => phosphatidylcholine (1-18:1, 2-16:1) [cell envelope] | several | - | - | -
phosphatidylcholine (1-18:1, 2-16:1) transport, ER membrane-cell envelope (reversible) | phosphatidylcholine (1-18:1, 2-16:1) [cell envelope] => phosphatidylcholine (1-18:1, 2-16:1) [endoplasmic reticulum membrane] | several | - | - | -
r_2951No1 | 2.01288e-05 prot_P40345 [cytoplasm] + diglyceride (1-16:0, 2-16:1) [endoplasmic reticulum membrane] + phosphatidylcholine (1-18:1, 2-16:1) [endoplasmic reticulum membrane] => triglyceride (1-16:0, 2-16:1, 3-16:1) [endoplasmic reticulum membrane] + 1-acylglycerophosphocholine (18:1) [endoplasmic reticulum membrane] | several | - | - | -
r_2884_REVNo1 | 2.01288e-05 prot_P40345 [cytoplasm] + triglyceride (1-16:0, 2-16:1, 3-16:1) [endoplasmic reticulum membrane] + 1-acylglycerophosphoethanolamine (16:0) [endoplasmic reticulum membrane] => diglyceride (1-16:0, 2-16:1) [endoplasmic reticulum membrane] + phosphatidylethanolamine (1-16:0, 2-16:1) [endoplasmic reticulum membrane] | several | - | - | -
arm_r_2376 | palmitoleoyl-CoA [endoplasmic reticulum membrane] + diglyceride (1-16:0, 2-16:1) [endoplasmic reticulum membrane] => pmet_r_2376 [cytoplasm] | several | - | - | -
r_2376No1 | pmet_r_2376 [cytoplasm] + 2.01288e-05 prot_P25628 [cytoplasm] => CoA [endoplasmic reticulum membrane] + triglyceride (1-16:0, 2-16:1, 3-16:1) [endoplasmic reticulum membrane] | several | - | - | -
r_2885_REVNo1 | 2.01288e-05 prot_P40345 [cytoplasm] + triglyceride (1-16:0, 2-16:1, 3-16:1) [endoplasmic reticulum membrane] + 1-acylglycerophosphoethanolamine (16:1) [endoplasmic reticulum membrane] => diglyceride (1-16:0, 2-16:1) [endoplasmic reticulum membrane] + phosphatidylethanolamine (1-16:1, 2-16:1) [endoplasmic reticulum membrane] | several | - | - | -
arm_r_2384 | stearoyl-CoA [endoplasmic reticulum membrane] + diglyceride (1-16:0, 2-16:1) [endoplasmic reticulum membrane] => pmet_r_2384 [cytoplasm] | several | - | - | -
r_2384No1 | pmet_r_2384 [cytoplasm] + 0.00334672 prot_P25628 [cytoplasm] => CoA [endoplasmic reticulum membrane] + triglyceride (1-16:0, 2-16:1, 3-18:0) [endoplasmic reticulum membrane] | several | - | - | -
r_2384No2 | pmet_r_2384 [cytoplasm] + 0.00334672 prot_P53629 [cytoplasm] => CoA [endoplasmic reticulum membrane] + triglyceride (1-16:0, 2-16:1, 3-18:0) [endoplasmic reticulum membrane] | several | - | - | -
r_2384No3 | pmet_r_2384 [cytoplasm] + 0.00334672 prot_Q08650 [cytoplasm] => CoA [endoplasmic reticulum membrane] + triglyceride (1-16:0, 2-16:1, 3-18:0) [endoplasmic reticulum membrane] | several | - | - | -
arm_r_2392 | oleoyl-CoA [endoplasmic reticulum membrane] + diglyceride (1-16:0, 2-16:1) [endoplasmic reticulum membrane] => pmet_r_2392 [cytoplasm] | several | - | - | -
r_2392No1 | pmet_r_2392 [cytoplasm] + 2.01288e-05 prot_P25628 [cytoplasm] => CoA [endoplasmic reticulum membrane] + triglyceride (1-16:0, 2-16:1, 3-18:1) [endoplasmic reticulum membrane] | several | - | - | -
r_2888_REVNo1 | 2.01288e-05 prot_P40345 [cytoplasm] + triglyceride (1-16:0, 2-16:1, 3-18:1) [endoplasmic reticulum membrane] + 1-acylglycerophosphoethanolamine (16:0) [endoplasmic reticulum membrane] => diglyceride (1-16:0, 2-16:1) [endoplasmic reticulum membrane] + phosphatidylethanolamine (1-16:0, 2-18:1) [endoplasmic reticulum membrane] | several | - | - | -
r_2512No1 | 1.38889e-05 prot_Q12382 [cytoplasm] + diglyceride (1-16:0, 2-16:1) [endoplasmic reticulum membrane] + CTP [endoplasmic reticulum membrane] => H+ [endoplasmic reticulum membrane] + phosphatidate (1-16:0, 2-16:1) [endoplasmic reticulum membrane] + CDP [endoplasmic reticulum membrane] | several | - | - | -
phosphatidate (1-16:0, 2-16:1) transport, ER membrane-mitochondrial membrane | phosphatidate (1-16:0, 2-16:1) [endoplasmic reticulum membrane] => phosphatidate (1-16:0, 2-16:1) [mitochondrial membrane] | several | - | - | -
phosphatidate (1-16:0, 2-16:1) transport, ER membrane-mitochondrial membrane (reversible) | phosphatidate (1-16:0, 2-16:1) [mitochondrial membrane] => phosphatidate (1-16:0, 2-16:1) [endoplasmic reticulum membrane] | several | - | - | -
phosphatidate (1-16:0, 2-16:1) transport, ER membrane-Golgi membrane | phosphatidate (1-16:0, 2-16:1) [endoplasmic reticulum membrane] => phosphatidate (1-16:0, 2-16:1) [golgi membrane] | several | - | - | -
phosphatidate (1-16:0, 2-16:1) transport, ER membrane-Golgi membrane (reversible) | phosphatidate (1-16:0, 2-16:1) [golgi membrane] => phosphatidate (1-16:0, 2-16:1) [endoplasmic reticulum membrane] | several | - | - | -
phosphatidate (1-16:0, 2-16:1) transport, ER membrane-vacuolar membrane | phosphatidate (1-16:0, 2-16:1) [endoplasmic reticulum membrane] => phosphatidate (1-16:0, 2-16:1) [vacuolar membrane] | several | - | - | -
phosphatidate (1-16:0, 2-16:1) transport, ER membrane-vacuolar membrane (reversible) | phosphatidate (1-16:0, 2-16:1) [vacuolar membrane] => phosphatidate (1-16:0, 2-16:1) [endoplasmic reticulum membrane] | several | - | - | -
phosphatidate (1-16:0, 2-16:1) transport, cell envelope-ER membrane (reversible) | phosphatidate (1-16:0, 2-16:1) [endoplasmic reticulum membrane] => phosphatidate (1-16:0, 2-16:1) [cell envelope] | several | - | - | -
phosphatidate (1-16:0, 2-16:1) transport, cell envelope-ER membrane | phosphatidate (1-16:0, 2-16:1) [cell envelope] => phosphatidate (1-16:0, 2-16:1) [endoplasmic reticulum membrane] | several | - | - | -
r_2344No1 | 3.33467e-07 prot_P32567 [cytoplasm] + H2O [endoplasmic reticulum membrane] + phosphatidate (1-16:0, 2-16:1) [endoplasmic reticulum membrane] => phosphate [endoplasmic reticulum membrane] + diglyceride (1-16:0, 2-16:1) [endoplasmic reticulum membrane] | several | - | - | -
r_2520No1 | 5.21159e-05 prot_P22140 [cytoplasm] + diglyceride (1-16:0, 2-16:1) [endoplasmic reticulum membrane] + CDP-ethanolamine [endoplasmic reticulum membrane] => H+ [endoplasmic reticulum membrane] + CMP [endoplasmic reticulum membrane] + phosphatidylethanolamine (1-16:0, 2-16:1) [endoplasmic reticulum membrane] | several | - | - | -
phosphatidylethanolamine (1-16:0, 2-16:1) transport, ER membrane-lipid particle | phosphatidylethanolamine (1-16:0, 2-16:1) [endoplasmic reticulum membrane] => phosphatidylethanolamine (1-16:0, 2-16:1) [lipid particle] | several | - | - | -
phosphatidylethanolamine (1-16:0, 2-16:1) transport, ER membrane-lipid particle (reversible) | phosphatidylethanolamine (1-16:0, 2-16:1) [lipid particle] => phosphatidylethanolamine (1-16:0, 2-16:1) [endoplasmic reticulum membrane] | several | - | - | -
phosphatidylethanolamine (1-16:0, 2-16:1) transport, ER membrane-cell envelope | phosphatidylethanolamine (1-16:0, 2-16:1) [endoplasmic reticulum membrane] => phosphatidylethanolamine (1-16:0, 2-16:1) [cell envelope] | several | - | - | -
phosphatidylethanolamine (1-16:0, 2-16:1) transport, ER membrane-cell envelope (reversible) | phosphatidylethanolamine (1-16:0, 2-16:1) [cell envelope] => phosphatidylethanolamine (1-16:0, 2-16:1) [endoplasmic reticulum membrane] | several | - | - | -
phosphatidylethanolamine (1-16:0, 2-16:1) transport, mitochondrial membrane-ER membrane (reversible) | phosphatidylethanolamine (1-16:0, 2-16:1) [endoplasmic reticulum membrane] => phosphatidylethanolamine (1-16:0, 2-16:1) [mitochondrial membrane] | several | - | - | -
phosphatidylethanolamine (1-16:0, 2-16:1) transport, mitochondrial membrane-ER membrane | phosphatidylethanolamine (1-16:0, 2-16:1) [mitochondrial membrane] => phosphatidylethanolamine (1-16:0, 2-16:1) [endoplasmic reticulum membrane] | several | - | - | -
phosphatidylethanolamine (1-16:0, 2-16:1) transport, Golgi membrane-ER membrane (reversible) | phosphatidylethanolamine (1-16:0, 2-16:1) [endoplasmic reticulum membrane] => phosphatidylethanolamine (1-16:0, 2-16:1) [golgi membrane] | several | - | - | -
phosphatidylethanolamine (1-16:0, 2-16:1) transport, Golgi membrane-ER membrane | phosphatidylethanolamine (1-16:0, 2-16:1) [golgi membrane] => phosphatidylethanolamine (1-16:0, 2-16:1) [endoplasmic reticulum membrane] | several | - | - | -
phosphatidylethanolamine (1-16:0, 2-16:1) transport, vacuolar membrane-ER membrane (reversible) | phosphatidylethanolamine (1-16:0, 2-16:1) [endoplasmic reticulum membrane] => phosphatidylethanolamine (1-16:0, 2-16:1) [vacuolar membrane] | several | - | - | -
phosphatidylethanolamine (1-16:0, 2-16:1) transport, vacuolar membrane-ER membrane | phosphatidylethanolamine (1-16:0, 2-16:1) [vacuolar membrane] => phosphatidylethanolamine (1-16:0, 2-16:1) [endoplasmic reticulum membrane] | several | - | - | -
arm_r_2488 | phosphatidylethanolamine (1-16:0, 2-16:1) [endoplasmic reticulum membrane] + S-adenosyl-L-methionine [endoplasmic reticulum membrane] => pmet_r_2488 [cytoplasm] | several | - | - | -
r_2488No1 | pmet_r_2488 [cytoplasm] + 1.60565e-06 prot_P05374 [cytoplasm] => H+ [endoplasmic reticulum membrane] + S-adenosyl-L-homocysteine [endoplasmic reticulum membrane] + phosphatidyl-N-methylethanolamine (1-16:0, 2-16:1) [endoplasmic reticulum membrane] | several | - | - | -
r_2496No1 | 1.60565e-06 prot_P05375 [cytoplasm] + S-adenosyl-L-methionine [endoplasmic reticulum membrane] + phosphatidyl-N-methylethanolamine (1-16:0, 2-16:1) [endoplasmic reticulum membrane] => H+ [endoplasmic reticulum membrane] + S-adenosyl-L-homocysteine [endoplasmic reticulum membrane] + phosphatidyl-N,N-dimethylethanolamine (1-16:0, 2-16:1) [endoplasmic reticulum membrane] | several | - | - | -
r_2504No1 | 1.60565e-06 prot_P05375 [cytoplasm] + S-adenosyl-L-methionine [endoplasmic reticulum membrane] + phosphatidyl-N,N-dimethylethanolamine (1-16:0, 2-16:1) [endoplasmic reticulum membrane] => H+ [endoplasmic reticulum membrane] + S-adenosyl-L-homocysteine [endoplasmic reticulum membrane] + phosphatidylcholine (1-16:0, 2-16:1) [endoplasmic reticulum membrane] | several | - | - | -